One subsystem of CD196_heme (qBioTurin/EpiCell_CDifficile), a genome-scale metabolic model of Clostridioides difficile CD196: 3 reactions and 1 gene.
The model file names no subsystems; reactions are grouped by the subsystem or pathway that their identifiers have in BiGG, VMH, KEGG or MetaCyc, so a group may be only a fragment of its pathway.

1. Allatoin transport in via proton symport
   proton [extracellular space] + Allantoin [extracellular space] <-> proton [cytosol] + Allantoin [cytosol]
   Genes: 645462.11.peg.1737

2. Glycine reductase
   2 proton + Nicotinamide adenine dinucleotide - reduced + hydrogenphosphate + Glycine -> Nicotinamide adenine dinucleotide + Water + Acetyl phosphate + Ammonium  (cytosol)

3. nucleoside-diphosphate kinase (ATP:IDP), EC 2.7.4.6
   ATP + IDP(3-) <-> ADP + ITP(3-)  (cytosol)

Subsystem: Purine metabolism